Path2Models BMID000000141047: Novobiocin biosynthesis
Organism: Bifidobacterium bifidum (strain PRL2010)
2 reactions and 4 genes.
The model assigns no subsystems; reactions are grouped by the KEGG pathway of their KEGG reaction, so a group may be only a fragment of its pathway. Arrows are two-way because the pipeline did not curate directions.

reaction | equation | compartment | EC | gene rule | PMID
MNXR32524_i: L-tyrosine:2-oxoglutarate aminotransferase | 2-oxoglutarate + L-tyrosine zwitterion <=> 3-(4-hydroxyphenyl)pyruvate + L-glutamate | intracellular | 2.6.1.1, 2.6.1.5, 2.6.1.57, 2.6.1.9 | BBPR_0291 or BBPR_0525 | -
MNXR4402_i: Prephenate:NAD+ oxidoreductase(decarboxylating) | prephenate + NAD(+) <=> NADH(2-) + CO(2) + 3-(4-hydroxyphenyl)pyruvate | intracellular | 1.3.1.12, 1.3.1.43, 1.3.1.52 | BBPR_0606 or MetaCyc_GHBC_583_MONOMER | -

Genes: BBPR_0291, BBPR_0525, BBPR_0606, MetaCyc_GHBC_583_MONOMER